One subsystem of AGORA2 Streptococcus mutans 15VF2, a genome-scale metabolic model of Streptococcus mutans 15VF2, version 2.01: 22 reactions and 16 genes.

1. Carbamoyl-Phosphate Synthase (Glutamine-Hydrolysing), EC 6.3.5.5
   2 ATP + L-glutamine + H2O + Bicarbonate -> 2 ADP + Carbamoyl phosphate + L-glutamate + 2 H+ + phosphate  (cytosol)
   Genes: 857145.3.632_1.peg or 857145.3.633_4.peg
   Rhea 18636; KEGG R00575; MetaNetX MNXR96485

2. aspartate carbamoyltransferase, EC 2.1.3.2
   L-aspartate + Carbamoyl phosphate -> N-Carbamoyl-L-aspartate + H+ + phosphate  (cytosol)
   Genes: 857145.3.634_5.peg
   Rhea 20016; KEGG R01397; MetaNetX MNXR96080

3. Dihydroorotase, EC 3.5.2.3
   (S)-dihydroorotate + H2O <-> N-Carbamoyl-L-aspartate + H+  (cytosol)
   Genes: 857145.3.445_6.peg
   Rhea 24299; KEGG R01993; MetaNetX MNXR97428

4. CTP Synthase (Glutamine), EC 6.3.4.2
   ATP + L-glutamine + H2O + UTP -> ADP + CTP + L-glutamate + 2 H+ + phosphate  (cytosol)
   Genes: 857145.3.184_19.peg
   Rhea 26429; KEGG R00573; MetaNetX MNXR96945

5. Fumarate dependent DHORD, EC 1.3.98.1
   (S)-dihydroorotate + Fumarate -> Orotate + Succinate  (cytosol)
   Genes: 857145.3.1774_9.peg

6. Orotidine-5-phosphate pyrophosphate phosphoribosyltransferase, EC 2.4.2.10
   Orotate + 5-Phospho-alpha-D-ribose 1-diphosphate -> Orotidine 5-phosphate + Diphosphate  (cytosol)
   Genes: 857145.3.946_13.peg
   MetaNetX MNXR69599

7. Orotidine-5-Phosphate Decarboxylase, EC 4.1.1.23
   H+ + Orotidine 5-phosphate -> CO2 + UMP  (cytosol)
   Genes: 857145.3.945_14.peg
   Rhea 11599; KEGG R00965; MetaNetX MNXR102190

8. Uridine Kinase (ATP:Uridine), EC 2.7.1.213, 2.7.1.48
   ATP + Uridine -> ADP + H+ + UMP  (cytosol)
   Genes: SMU40_RS02045 or WP_002262709.1
   KEGG R00964; MetaNetX MNXR105162

9. cytidine kinase (dCTP:Cytidine), EC 2.7.1.48
   Cytidine + dCTP -> CMP + dCDP + H+  (cytosol)
   Genes: SMU40_RS02045
   MetaNetX MNXR73903

10. cytidine kinase (dUTP:Cytidine), EC 2.7.1.48
   Cytidine + dUTP -> CMP + dUDP + H+  (cytosol)
   Genes: SMU40_RS02045
   MetaNetX MNXR73904

11. cytidine kinase (dATP:Cytidine), EC 2.7.1.48
   Cytidine + dATP -> CMP + dADP + H+  (cytosol)
   Genes: SMU40_RS02045
   MetaNetX MNXR59265

12. cytidine kinase (dGTP:Cytidine), EC 2.7.1.48
   Cytidine + dGTP -> CMP + dGDP + H+  (cytosol)
   Genes: SMU40_RS02045
   MetaNetX MNXR73843

13. cytidine kinase (dTTP:Cytidine), EC 2.7.1.48
   Cytidine + dTTP -> CMP + dTDP + H+  (cytosol)
   Genes: SMU40_RS02045
   MetaNetX MNXR73844

14. uridine kinase (GTP:Uridine), EC 2.7.1.48
   GTP + Uridine -> GDP + H+ + UMP  (cytosol)
   Genes: SMU40_RS02045 or WP_002262709.1
   KEGG R00968; MetaNetX MNXR105163

15. uridine kinase (ITP:Uridine), EC 2.7.1.48
   ITP(3-) + Uridine -> H+ + IDP(3-) + UMP  (cytosol)
   Genes: SMU40_RS02045 or WP_002262709.1
   KEGG R00970; MetaNetX MNXR105164

16. uridine kinase (UTP:Uridine), EC 2.7.1.48
   Uridine + UTP -> H+ + UDP + UMP  (cytosol)
   Genes: SMU40_RS02045
   MetaNetX MNXR73712

17. uridine kinase (dCTP:Uridine), EC 2.7.1.48
   dCTP + Uridine -> dCDP + H+ + UMP  (cytosol)
   Genes: SMU40_RS02045
   MetaNetX MNXR73895

18. uridine kinase (dUTP:Uridine), EC 2.7.1.48
   dUTP + Uridine -> dUDP + H+ + UMP  (cytosol)
   Genes: SMU40_RS02045
   MetaNetX MNXR73896

19. uridine kinase (dATP:Uridine), EC 2.7.1.48
   dATP + Uridine -> dADP + H+ + UMP  (cytosol)
   Genes: SMU40_RS02045
   MetaNetX MNXR59266

20. uridine kinase (dGTP:Uridine), EC 2.7.1.48
   dGTP + Uridine -> dGDP + H+ + UMP  (cytosol)
   Genes: SMU40_RS02045
   MetaNetX MNXR73814

21. uridine kinase (dTTP:Uridine), EC 2.7.1.48
   dTTP + Uridine -> dTDP + H+ + UMP  (cytosol)
   Genes: SMU40_RS02045
   MetaNetX MNXR73845

22. yUMP synthetase, EC 4.2.1.70
   alpha-D-Ribose 5-phosphate + uracil <-> H2O + Pseudouridine 5-phosphate  (cytosol)
   Genes: (SMU40_RS08480 and SMU40_RS05595) or (SMU40_RS06195 and unknown genes and (SMU40_RS07805 or WP_002275729.1) and SMU40_RS09035)
   MetaNetX MNXR70083

Subsystem: Pyrimidine synthesis